One subsystem of Path2Models BMID000000140627, a genome-scale metabolic model of Buchnera aphidicola str. Ua (Uroleucon ambrosiae): 2 reactions and 2 genes.
The model assigns no subsystems; reactions are grouped by the KEGG pathway of their KEGG reaction, so a group may be only a fragment of its pathway. Arrows are two-way because the pipeline did not curate directions.

1. CDP-diacylglycerol:phosphatidylglycerol 3-phosphatidyltransferase, EC 2.7.8.-, 2.7.8.5
   H(+) + CMP + a cardiolipin ⇌ a CDP-diacylglycerol + sn-glycerol 3-phosphate(2-)  (intracellular)
   Genes: BUAMB_254

2. R07390, EC 2.7.8.-
   alditol + a cardiolipin ⇌ 2 sn-glycerol 3-phosphate(2-)  (intracellular)
   Genes: BUAMB_254 or MetaCyc_BU273_MONOMER

Genes: BUAMB_254, MetaCyc_BU273_MONOMER

Subsystem: Glycerophospholipid metabolism